Cardiolipin Biosynthesis CL(12:0/a-13:0/i-15:0/i-15:0) (SMP0266372)

Organism: Mus musculus
Category: Metabolite Pathway / Metabolic

Summary:
Cardiolipin (CL) is an important component of the inner mitochondrial membrane where it constitutes about 20% of the total lipid composition. It is essential for the optimal function of numerous enzymes that are involved in mitochondrial energy metabolism (Wikipedia). Cardiolipin biosynthesis occurs mainly in the mitochondria, but there also exists an alternative synthesis route for CDP-diacylglycerol that takes place in the endoplasmic reticulum. This second route may supplement this pathway. All membrane-localized enzymes are coloured dark green in the image. First, dihydroxyacetone phosphate (or glycerone phosphate) from glycolysis is used by the cytosolic enzyme glycerol-3-phosphate dehydrogenase [NAD(+)] to synthesize sn-glycerol 3-phosphate. Second, the mitochondrial outer membrane enzyme glycerol-3-phosphate acyltransferase esterifies an acyl-group to the sn-1 position of sn-glycerol 3-phosphate to form 1-acyl-sn-glycerol 3-phosphate (lysophosphatidic acid or LPA). Third, the enzyme 1-acyl-sn-glycerol-3-phosphate acyltransferase converts LPA into phosphatidic acid (PA or 1,2-diacyl-sn-glycerol 3-phosphate) by esterifying an acyl-group to the sn-2 position of the glycerol backbone. PA is then transferred to the inner mitochondrial membrane to continue cardiolipin synthesis. Fourth, magnesium-dependent phosphatidate cytidylyltransferase catalyzes the conversion of PA into CDP-diacylglycerol. Fifth, CDP-diacylglycerol--glycerol-3-phosphate 3-phosphatidyltransferase synthesizes phosphatidylglycerophosphate (PGP). Sixth, phosphatidylglycerophosphatase and protein-tyrosine phosphatase dephosphorylates PGP to form phosphatidylglycerol (PG). Last, cardiolipin synthase catalyzes the synthesis of cardiolipin by transferring a phosphatidyl group from a second CDP-diacylglycerol to PG. It requires a divalent metal cation cofactor.

References:
PMID 3027100, PMID 3755721, PMID 3015943, PMID 1721057, PMID 16682971, PMID 16141072